AGORA2 Streptococcus pneumoniae GA02714, a genome-scale metabolic model of Streptococcus pneumoniae GA02714: subsystems with one or two reactions

Benzoate degradation
- 2-Hydroxymuconate ⇌ 4-Oxalocrotonate in the cytosol. 4-oxalocrotonate tautomerase (EC 5.3.2.6), encoded by CN53_RS08855.

Fatty acid oxidation
- acyl carrier protein + Acetyl-CoA ⇌ Acetyl-ACP + CoA in the cytosol. Acetyl Coenzyme A Acp Transacylase (EC 2.3.1.38), encoded by CN53_RS05900 and CN53_RS05925.
- acyl carrier protein + Malonyl-CoA ⇌ CoA + Malonyl-[acyl-carrier protein] in the cytosol. Malonyl Coenzyme A-Acp Transacylase (EC 2.3.1.85), encoded by CN53_RS05915.

Ascorbate and aldarate metabolism
- L-ascorbate-6-phosphate + H2O → 3-keto-L-gulonate-6-phosphate + H+ in the cytosol. L-ascorbate 6-phosphate lactonase (EC 3.1.1.-), encoded by CN53_RS13660.

Biotin metabolism
- Holocarboxylase (biotin covalent bound to Lys residue of apoC) + ATP + Bicarbonate → ADP + Carboxybiotin-carboxyl-carrier protein + H+ + phosphate in the cytosol. biotin-carboxyl-carrier-protein:carbon-dioxide ligase (ADP-forming), encoded by CN53_RS12965 and unknown gene and CN53_RS05930 and CN53_RS05940.

Citric acid cycle
- Fumarate + Menaquinol 8 → Menaquinone 8 + Succinate in the cytosol. fumarate reductase (EC 1.3.99.1), no gene assigned.
- 2-Demethylmenaquinol 8 + Fumarate → 2-Demethylmenaquinone 8 + Succinate in the cytosol. fumarate reductase (EC 1.3.99.1), no gene assigned.

Nucleotide sugar metabolism
- dTTP + D-Glucose 1-phosphate + H+ → dTDP-glucose(2-) + Diphosphate in the cytosol. Glucose-1-Phosphate Thymidylyltransferase (EC 2.7.7.24), encoded by CN53_RS05620.
- dTDP-glucose(2-) → dTDP-4-dehydro-6-deoxy-alpha-D-glucose(2-) + H2O in the cytosol. DTDPglucose 4, 6-Dehydratase (EC 4.2.1.46), encoded by CN53_RS05630.

tRNA Charging
- L-Glutamyl-tRNA(Glu) + H+ + NADPH → L-Glutamate 1-semialdehyde + NADP+ + tRNA (Glu) in the cytosol. glutamyl-tRNA reductase (EC 1.2.1.70), no gene assigned.
- ATP + L-glutamate + tRNA (Glu) → AMP + L-Glutamyl-tRNA(Glu) + Diphosphate in the cytosol. Glutamyl-tRNA synthetase (EC 6.1.1.17), encoded by CN53_RS13960.

Miscellaneous
- CO2 + H2O ⇌ H+ + Bicarbonate in the cytosol. Carboxylic Acid Dissociation (EC 4.2.1.1), encoded by CN53_RS04040.

Biosynthesis of siderophore group nonribosomal peptides
- H2O + Isochorismate → 2,3-Dihydro-2,3-dihydroxybenzoate + Pyruvate in the cytosol. isochorismatase (EC 3.3.2.1), encoded by CN53_RS12270.

Glyoxylate and dicarboxylate metabolism
- 2-phosphonatoglycolate(3-) + H2O → glycolate + phosphate in the cytosol. Phosphoglycolate Phosphatase (EC 3.1.3.18), encoded by CN53_RS04380.

Oxidative phosphorylation
- H2O + Diphosphate → H+ + 2 phosphate in the cytosol. Inorganic Diphosphatase (EC 3.6.1.1), encoded by CN53_RS11190.

Lipoate metabolism
- ATP + Lipoate ⇌ lipoyl-AMP(1-) + Diphosphate in the cytosol. RE1944 (EC 2.3.1.65), encoded by CN53_RS09490.

ROS detoxification
- 2 H+ + 2 superoxide → Hydrogen peroxide + O2 in the cytosol. Superoxide Dismutase (EC 1.15.1.1), encoded by CN53_RS07445.
- Hydrogen peroxide + Reduced thioredoxin → 2 H2O + Oxidized thioredoxin in the cytosol. hydrogen peroxide reductase (thioredoxin) (EC 1.11.1.7), encoded by CN53_RS12330.

Lipopolysaccharide biosynthesis
- dTDP-4-dehydro-6-deoxy-L-mannose(2-) + H+ + NADPH ⇌ dTDP-L-rhamnose + NADP+ in the cytosol. dTDP-4-dehydrorhamnose reductase, reversible (EC 1.1.1.133), encoded by CN53_RS05635.

Others
- H2O + Peptide-L-methionine + Oxidized thioredoxin ⇌ Peptide-L-methionine (R)-S-oxide + Reduced thioredoxin in the cytosol. Peptide-methionine thioredoxin-disulfide S-oxidoreductase, encoded by CN53_RS10435 or CN53_RS06955.

Sulfur metabolism
- H+ + NADPH + Oxidized thioredoxin ⇌ NADP+ + Reduced thioredoxin in the cytosol. Thioredoxin reductase (EC 1.8.1.9), encoded by CN53_RS10835 or CN53_RS11365.

Methane metabolism
- formaldehyde + D-xylulose 5-phosphate(2-) ⇌ glycerone + Glyceraldehyde 3-phosphate in the cytosol. D-Xylulose-5-phosphate:formaldehyde glycolaldehydetransferase, no gene assigned.

Unassigned
- ATP + D-glycerate → 3-Phospho-D-glycerate + ADP + H+ in the cytosol. ATP:(R)-Glycerate 3-Phosphotransferase Ec:2.7.1.31, encoded by CN53_RS09415 or CN53_RS06545 or CN53_RS03895.